pyrimidine deoxyribonucleosides salvage in an organism or community that the file does not name
Subsystem of GCA_025147485.1 (dienerlab/2026_strain_course), a genome-scale metabolic model of an organism or community that the file does not name. It holds 9 reactions and 2 genes.

1. ATP:thymidine 5'-phosphotransferase (rxn01143_c0), EC 2.7.1.145, 2.7.1.21
   ATP + Thymidine → H+ + ADP + dTMP  (cytosol)
   Genes: CP102263_1_1406

2. TMDSf (rxn11007_c0), EC 2.1.1.45
   5-10-Methylenetetrahydrofolate + dUMP + FMNH2 ⇌ H+ + FMN + Tetrahydrofolate + dTMP  (cytosol)
   Genes: CP102263_1_3720

3. Cytidine aminohydrolase (rxn01368_c0), EC 3.5.4.5
   H+ + H2O + Cytidine → NH3 + Uridine  (cytosol)

4. Deoxycytidine aminohydrolase (rxn01800_c0), EC 3.5.4.5
   H+ + H2O + Deoxycytidine → NH3 + Deoxyuridine  (cytosol)

5. ATP:deoxyuridine 5'-phosphotransferase (rxn01518_c0), EC 2.7.1.145, 2.7.1.21
   ATP + Deoxyuridine → H+ + ADP + dUMP  (cytosol)
   Genes: CP102263_1_1406

6. 5,10-Methylenetetrahydrofolate:dUMP C-methyltransferase (rxn01520_c0), EC 2.1.1.45
   5-10-Methylenetetrahydrofolate + dUMP → Dihydrofolate + dTMP  (cytosol)
   Genes: CP102263_1_3720

7. ATP:deoxynucleoside 5'-phosphotransferase (rxn04044_c0), EC 2.7.1.145, 2.7.1.21
   ATP + Deoxynucleoside ⇌ ADP + Deoxynucleoside 5'-phosphate  (cytosol)
   Genes: CP102263_1_1406

8. 5'-deoxy-5-fluorocytidine aminohydrolase (rxn11749_c0), EC 3.5.4.5
   H+ + H2O + 5'-Deoxy-5-fluorocytidine → NH3 + Doxifluridine  (cytosol)

9. ATP:5-fluorodeoxyuridine 5'-phosphotransferase (rxn11761_c0), EC 2.7.1.145, 2.7.1.21
   ATP + Floxuridine → ADP + 5-Fluorodeoxyuridine monophosphate  (cytosol)
   Genes: CP102263_1_1406